Taurine and hypotaurine metabolism in Burkholderia pseudomallei (strain 1106a)
Subsystem of Path2Models BMID000000140628, a genome-scale metabolic model of Burkholderia pseudomallei (strain 1106a). It holds 7 reactions and 21 genes.
The model assigns no subsystems; reactions are grouped by the KEGG pathway of their KEGG reaction, so a group may be only a fragment of its pathway. Arrows are two-way because the pipeline did not curate directions.

reaction | equation | compartment | EC | gene rule | PMID
L-Alanine:NAD+ oxidoreductase (deaminating) | H2O + L-alanine zwitterion + NAD(+) <=> H(+) + NADH(2-) + NH4(+) + pyruvate | intracellular | 1.4.1.1 | BURPS1106A_A1449 or BURPS1106A_2271 or MetaCyc_GHVF_5532_MONOMER | -
L-glutamate:NAD+ oxidoreductase (deaminating) | H2O + NAD(+) + L-glutamate <=> H(+) + NADH(2-) + NH4(+) + 2-oxoglutarate | intracellular | 1.4.1.2, 1.4.1.3, 1.4.1.4 | BURPS1106A_3432 or BURPS1106A_3746 or BURPS1106A_3747 | -
Taurine, 2-oxoglutarate:O2 oxidoreductase (sulfite-forming) | CO(2) + ammonioacetaldehyde + succinate(2-) + HSO(3)(-) <=> 2-oxoglutarate + taurine + dioxygen | intracellular | 1.14.11.17 | BURPS1106A_2573 or BURPS1106A_A0816 or BURPS1106A_A1139 or BURPS1106A_A1559 or BURPS1106A_A2137 or BURPS1106A_A3100 or MetaCyc_GHVF_6220_MONOMER | -
L-Cysteine:oxygen oxidoreductase | H(+) + 3-sulfino-L-alanine <=> dioxygen + L-cysteine zwitterion | intracellular | 1.13.11.20 | MetaCyc_GHVF_1379_MONOMER | -
(5-L-glutamyl)-peptide:taurine 5-glutamyltransferase | taurine + (5-L-Glutamyl)-peptide <=> a peptide + 5-Glutamyl-taurine | intracellular | 2.3.2.2 | BURPS1106A_0467 or BURPS1106A_0744 or BURPS1106A_A1739 | -
acetyl-CoA:phosphate acetyltransferase | CoA + acetyl phosphate(2-) <=> acetyl-CoA(4-) + phosphate | intracellular | 2.3.1.8 | BURPS1106A_A2655 or MetaCyc_GHVF_6737_MONOMER | -
ATP:acetate phosphotransferase | acetyl phosphate(2-) + ADP <=> acetate + ATP | intracellular | 2.7.2.1, 2.7.2.15 | BURPS1106A_A2656 or MetaCyc_GHVF_6738_MONOMER | -

Genes: BURPS1106A_A1449, BURPS1106A_2271, MetaCyc_GHVF_5532_MONOMER, BURPS1106A_3432, BURPS1106A_3746, BURPS1106A_3747, BURPS1106A_2573, BURPS1106A_A0816, BURPS1106A_A1139, BURPS1106A_A1559, BURPS1106A_A2137, BURPS1106A_A3100, MetaCyc_GHVF_6220_MONOMER, BURPS1106A_A2655, MetaCyc_GHVF_6737_MONOMER, BURPS1106A_0467, BURPS1106A_0744, BURPS1106A_A1739, BURPS1106A_A2656, MetaCyc_GHVF_6738_MONOMER, MetaCyc_GHVF_1379_MONOMER